Pentose phosphate pathway in Clostridium paraputrificum AGR2156
Subsystem of AGORA2 Clostridium paraputrificum AGR2156, a genome-scale metabolic model of Clostridium paraputrificum AGR2156, version 2.01. It holds 15 reactions and 21 genes.

1. Deoxyribokinase, EC 2.7.1.15
   ATP + 2-deoxy-D-ribose => 2-deoxy-D-ribose 5-phosphate(2-) + ADP + H+  (cytosol)
   Genes: g.208693.CDS.2886
   Rhea 30874; KEGG R02750; MetaNetX MNXR97781

2. 2-Deoxy-D-ribose-5-phosphate acetaldehyde-lyase, EC 4.1.2.4
   2-deoxy-D-ribose 5-phosphate(2-) <=> Acetaldehyde + Glyceraldehyde 3-phosphate  (cytosol)
   Genes: g.208693.CDS.1133
   MetaNetX MNXR50871

3. Transaldolase, EC 2.2.1.2
   Glyceraldehyde 3-phosphate + Sedoheptulose 7-phosphate <=> D-Erythrose 4-phosphate + D-Fructose 6-phosphate  (cytosol)
   Genes: g.208693.CDS.3222 or g.208693.CDS.2422
   KEGG R01827; MetaNetX MNXR104715

4. Sedoheptulose 1,7-bisphosphate D-glyceraldehyde-3-phosphate-lyase, EC 4.1.2.13
   Sedoheptulose 1,7-bisphosphate <=> Dihydroxyacetone phosphate + D-Erythrose 4-phosphate  (cytosol)
   Genes: g.208693.CDS.3050
   MetaNetX MNXR2186

5. Transketolase, EC 2.2.1.1
   D-Erythrose 4-phosphate + D-xylulose 5-phosphate(2-) <=> D-Fructose 6-phosphate + Glyceraldehyde 3-phosphate  (cytosol)
   Genes: (g.208693.CDS.3316 or g.208693.CDS.2652 or g.208693.CDS.1356) or (g.208693.CDS.1277 or g.208693.CDS.2723)
   KEGG R01830; MetaNetX MNXR104869

6. Transketolase, EC 2.2.1.1
   alpha-D-Ribose 5-phosphate + D-xylulose 5-phosphate(2-) <=> Glyceraldehyde 3-phosphate + Sedoheptulose 7-phosphate  (cytosol)
   Genes: (g.208693.CDS.2652 or g.208693.CDS.3316 or g.208693.CDS.1356) or (g.208693.CDS.2723 or g.208693.CDS.1277)
   MetaNetX MNXR104868

7. ATPSedoheptulose 7-phosphate 1-phosphotransferase, EC 2.7.1.11
   ATP + Sedoheptulose 7-phosphate => ADP + H+ + Sedoheptulose 1,7-bisphosphate  (cytosol)
   Genes: (g.208693.CDS.268 or g.208693.CDS.2074 or g.208693.CDS.40) or g.208693.CDS.1346
   MetaNetX MNXR4174

8. 2-Deoxy-D-Ribose 1-Phosphate 1, 5-Phosphomutase Ec:5.4.2.7
   2-Deoxy-D-ribose 1-phosphate <=> 2-deoxy-D-ribose 5-phosphate(2-)  (cytosol)
   Genes: g.208693.CDS.1196
   MetaNetX MNXR4396

9. 6-Phosphogluconolactonase, EC 3.1.1.31
   6-phospho-D-glucono-1,5-lactone + H2O => 6-Phospho-D-gluconate + H+  (cytosol)
   Genes: g.208693.CDS.826
   Rhea 12559; KEGG R02035; MetaNetX MNXR102539

10. Phosphopentomutase, EC 5.4.2.-, 5.4.2.2, 5.4.2.7
   alpha-D-Ribose 1-phosphate <=> alpha-D-Ribose 5-phosphate  (cytosol)
   Genes: g.208693.CDS.1196
   MetaNetX MNXR103115

11. Phosphoribosylpyrophosphate Synthetase, EC 2.7.6.1
   ATP + alpha-D-Ribose 5-phosphate <=> AMP + H+ + 5-Phospho-alpha-D-ribose 1-diphosphate  (cytosol)
   Genes: g.208693.CDS.1160 or g.208693.CDS.2085
   MetaNetX MNXR103215

12. Ribose-5-Phosphate Isomerase, EC 5.3.1.6
   alpha-D-Ribose 5-phosphate <=> D-ribulose 5-phosphate(2-)  (cytosol)
   Genes: g.208693.CDS.788
   MetaNetX MNXR104084

13. Ribulose 5-Phosphate 3-Epimerase, EC 5.1.3.1
   D-ribulose 5-phosphate(2-) <=> D-xylulose 5-phosphate(2-)  (cytosol)
   Genes: g.208693.CDS.1384
   KEGG R01529; MetaNetX MNXR104083

14. Ribokinase, EC 2.7.1.15
   ATP + D-ribose => ADP + H+ + alpha-D-Ribose 5-phosphate  (cytosol)
   Genes: g.208693.CDS.2886
   MetaNetX MNXR103431

15. D-Ribulokinase, EC 2.7.1.47
   ATP + D-ribulose => ADP + H+ + D-ribulose 5-phosphate(2-)  (cytosol)
   Genes: g.208693.CDS.2943